A KEGG organism pathway
Organism: Rhodococcus sp. B7740 (Prokaryotes > Bacteria > Actinomycetota > Rhodococcus)
Derived from the reference map by orthology, which does not show that the pathway is active here.

## Reaction sequence 1
(1) Pyruvate + Thiamin diphosphate => 2-(alpha-Hydroxyethyl)thiamine diphosphate. Pyruvate + Thiamin diphosphate <=> 2-(alpha-Hydroxyethyl)thiamine diphosphate + CO2 (R00014, EC 1.2.4.1). Catalysed by pyruvate dehydrogenase E1 component: NY08_3125, NY08_588.
(2) 2-(alpha-Hydroxyethyl)thiamine diphosphate + Enzyme N6-(lipoyl)lysine <=> [Dihydrolipoyllysine-residue acetyltransferase] S-acetyldihydrolipoyllysine + Thiamin diphosphate (R03270, EC 1.2.4.1). Catalysed by pyruvate dehydrogenase E1 component: NY08_3125, NY08_588.
(3) [Dihydrolipoyllysine-residue acetyltransferase] S-acetyldihydrolipoyllysine => Acetyl-CoA + Enzyme N6-(dihydrolipoyl)lysine. Acetyl-CoA + Enzyme N6-(dihydrolipoyl)lysine <=> CoA + [Dihydrolipoyllysine-residue acetyltransferase] S-acetyldihydrolipoyllysine (R02569, EC 2.3.1.12). Catalysed by pyruvate dehydrogenase E2 component (dihydrolipoyllysine-residue acetyltransferase): NY08_636.
Alternative to steps 1-3: Pyruvate => Acetyl-CoA. Pyruvate + CoA + NAD+ <=> Acetyl-CoA + CO2 + NADH + H+ (R00209, EC 1.2.1.104). Catalysed by pyruvate dehydrogenase E1 component: NY08_3125, NY08_588; dihydrolipoyl dehydrogenase: NY08_4633, NY08_4084; pyruvate dehydrogenase E2 component (dihydrolipoyllysine-residue acetyltransferase): NY08_636.
(4) Enzyme N6-(dihydrolipoyl)lysine <=> Enzyme N6-(lipoyl)lysine. Enzyme N6-(dihydrolipoyl)lysine + NAD+ <=> Enzyme N6-(lipoyl)lysine + NADH + H+ (R07618, EC 1.8.1.4). Catalysed by dihydrolipoyl dehydrogenase: NY08_4633, NY08_4084.

## Reaction sequence 2
(1) Octanoyl-[acp] => [Lipoyl-carrier protein E2]-N6-octanoyl-L-lysine. Octanoyl-[acp] + Lipoyl-carrier protein E2 <=> [Lipoyl-carrier protein E2]-N6-octanoyl-L-lysine + Acyl-carrier protein (R12427, EC 2.3.1.181). Catalysed by lipoyl(octanoyl) transferase: NY08_634.
(2) [Lipoyl-carrier protein E2]-N6-octanoyl-L-lysine => Enzyme N6-(dihydrolipoyl)lysine. [Lipoyl-carrier protein E2]-N6-octanoyl-L-lysine + [Fe-S] cluster scaffold protein carrying a [4Fe-4S]2+ cluster + 2 S-Adenosyl-L-methionine + 2 Reduced [2Fe-2S] ferredoxin + 8 H+ <=> Enzyme N6-(dihydrolipoyl)lysine + [Fe-S] cluster scaffold protein + 2 Hydrogen sulfide + 4 Fe2+ + 2 L-Methionine + 2 5'-Deoxyadenosine + 2 Oxidized [2Fe-2S] ferredoxin (R12423, EC 2.8.1.8). Catalysed by lipoyl synthase: NY08_633.
(3) From the substrate of step 1: Octanoyl-[acp] => [Glycine cleavage system H]-N6-octanoyl-L-lysine. Octanoyl-[acp] + Glycine cleavage system H <=> [Glycine cleavage system H]-N6-octanoyl-L-lysine + Acyl-carrier protein (R12428, EC 2.3.1.181). Catalysed by lipoyl(octanoyl) transferase: NY08_634.
(4) [Glycine cleavage system H]-N6-octanoyl-L-lysine => Dihydrolipoylprotein. [Glycine cleavage system H]-N6-octanoyl-L-lysine + [Fe-S] cluster scaffold protein carrying a [4Fe-4S]2+ cluster + 2 S-Adenosyl-L-methionine + 2 Reduced [2Fe-2S] ferredoxin + 8 H+ <=> Dihydrolipoylprotein + [Fe-S] cluster scaffold protein + 2 Hydrogen sulfide + 4 Fe2+ + 2 L-Methionine + 2 5'-Deoxyadenosine + 2 Oxidized [2Fe-2S] ferredoxin (R12424, EC 2.8.1.8). Catalysed by lipoyl synthase: NY08_633.

## Reaction sequence 3
(1) Glycine + Lipoylprotein <=> [Protein]-S8-aminomethyldihydrolipoyllysine + CO2 (R03425, EC 1.4.4.2). Catalysed by glycine cleavage system P protein (glycine dehydrogenase): NY08_921.
(2) [Protein]-S8-aminomethyldihydrolipoyllysine + Tetrahydrofolate <=> Dihydrolipoylprotein + 5,10-Methylenetetrahydrofolate + Ammonia (R04125, EC 2.1.2.10). Catalysed by glycine cleavage system T protein (aminomethyltransferase): NY08_639.
(3) Dihydrolipoylprotein <=> Lipoylprotein. Dihydrolipoylprotein + NAD+ <=> Lipoylprotein + NADH + H+ (R03815, EC 1.8.1.4). Catalysed by dihydrolipoyl dehydrogenase: NY08_4633, NY08_4084.
(4) From the substrate of step 2: Glycine + Tetrahydrofolate => Ammonia + 5,10-Methylenetetrahydrofolate. Glycine + Tetrahydrofolate + NAD+ <=> 5,10-Methylenetetrahydrofolate + Ammonia + CO2 + NADH + H+ (R01221, EC 1.4.1.27). Catalysed by glycine cleavage system P protein (glycine dehydrogenase): NY08_921; dihydrolipoyl dehydrogenase: NY08_4633, NY08_4084; glycine cleavage system T protein (aminomethyltransferase): NY08_639; glycine cleavage system H protein: NY08_916.

## Further reactions
Links Enzyme N6-(dihydrolipoyl)lysine + 2-Methylpropanoyl-CoA and [Dihydrolipoyllysine-residue (2-methylpropanoyl)transferase] S-(2-methylpropanoyl)dihydrolipoyllysine. 2-Methylpropanoyl-CoA + Enzyme N6-(dihydrolipoyl)lysine <=> CoA + [Dihydrolipoyllysine-residue (2-methylpropanoyl)transferase] S-(2-methylpropanoyl)dihydrolipoyllysine (R02662, EC 2.3.1.168). Catalysed by 2-oxoisovalerate dehydrogenase E2 component (dihydrolipoyl transacylase): NY08_4085, NY08_1993.
Links Enzyme N6-(dihydrolipoyl)lysine + (S)-2-Methylbutanoyl-CoA and [Dihydrolipoyllysine-residue (2-methylpropanoyl)transferase] S-(2-methylbutanoyl)dihydrolipoyllysine. (S)-2-Methylbutanoyl-CoA + Enzyme N6-(dihydrolipoyl)lysine <=> CoA + [Dihydrolipoyllysine-residue (2-methylpropanoyl)transferase] S-(2-methylbutanoyl)dihydrolipoyllysine (R03174, EC 2.3.1.168). Catalysed by 2-oxoisovalerate dehydrogenase E2 component (dihydrolipoyl transacylase): NY08_4085, NY08_1993.
Links Enzyme N6-(dihydrolipoyl)lysine + 3-Methylbutanoyl-CoA and [Dihydrolipoyllysine-residue (2-methylpropanoyl)transferase] S-(3-methylbutanoyl)dihydrolipoyllysine. 3-Methylbutanoyl-CoA + Enzyme N6-(dihydrolipoyl)lysine <=> CoA + [Dihydrolipoyllysine-residue (2-methylpropanoyl)transferase] S-(3-methylbutanoyl)dihydrolipoyllysine (R04097, EC 2.3.1.168). Catalysed by 2-oxoisovalerate dehydrogenase E2 component (dihydrolipoyl transacylase): NY08_4085, NY08_1993.
2-Oxoglutarate + Thiamin diphosphate => 3-Carboxy-1-hydroxypropyl-ThPP. 2-Oxoglutarate + Thiamin diphosphate <=> 3-Carboxy-1-hydroxypropyl-ThPP + CO2 (R00621, EC 1.2.4.2). Catalysed by multifunctional 2-oxoglutarate metabolism enzyme: NY08_5093.
3-Carboxy-1-hydroxypropyl-ThPP + Enzyme N6-(lipoyl)lysine <=> [Dihydrolipoyllysine-residue succinyltransferase] S-succinyldihydrolipoyllysine + Thiamin diphosphate (R03316, EC 1.2.4.2). Catalysed by multifunctional 2-oxoglutarate metabolism enzyme: NY08_5093.
Links Thiamin diphosphate + 3-Methyl-2-oxobutanoic acid and 2-Methyl-1-hydroxypropyl-ThPP. 3-Methyl-2-oxobutanoic acid + Thiamin diphosphate <=> 2-Methyl-1-hydroxypropyl-ThPP + CO2 (R07599, EC 1.2.4.4). Catalysed by 2-oxoisovalerate dehydrogenase E1 component subunit alpha: NY08_4087, NY08_1995; 2-oxoisovalerate dehydrogenase E1 component subunit beta: NY08_4086, NY08_1994; 2-oxoisovalerate dehydrogenase E1 component: NY08_1992.
Links 2-Methyl-1-hydroxypropyl-ThPP + Enzyme N6-(lipoyl)lysine and Thiamin diphosphate + [Dihydrolipoyllysine-residue (2-methylpropanoyl)transferase] S-(2-methylpropanoyl)dihydrolipoyllysine. 2-Methyl-1-hydroxypropyl-ThPP + Enzyme N6-(lipoyl)lysine <=> [Dihydrolipoyllysine-residue (2-methylpropanoyl)transferase] S-(2-methylpropanoyl)dihydrolipoyllysine + Thiamin diphosphate (R07600, EC 1.2.4.4). Catalysed by 2-oxoisovalerate dehydrogenase E1 component subunit alpha: NY08_4087, NY08_1995; 2-oxoisovalerate dehydrogenase E1 component subunit beta: NY08_4086, NY08_1994; 2-oxoisovalerate dehydrogenase E1 component: NY08_1992.
Links Thiamin diphosphate + 4-Methyl-2-oxopentanoate and 3-Methyl-1-hydroxybutyl-ThPP. 4-Methyl-2-oxopentanoate + Thiamin diphosphate <=> 3-Methyl-1-hydroxybutyl-ThPP + CO2 (R07601, EC 1.2.4.4). Catalysed by 2-oxoisovalerate dehydrogenase E1 component subunit alpha: NY08_4087, NY08_1995; 2-oxoisovalerate dehydrogenase E1 component subunit beta: NY08_4086, NY08_1994; 2-oxoisovalerate dehydrogenase E1 component: NY08_1992.
Links 3-Methyl-1-hydroxybutyl-ThPP + Enzyme N6-(lipoyl)lysine and Thiamin diphosphate + [Dihydrolipoyllysine-residue (2-methylpropanoyl)transferase] S-(3-methylbutanoyl)dihydrolipoyllysine. 3-Methyl-1-hydroxybutyl-ThPP + Enzyme N6-(lipoyl)lysine <=> [Dihydrolipoyllysine-residue (2-methylpropanoyl)transferase] S-(3-methylbutanoyl)dihydrolipoyllysine + Thiamin diphosphate (R07602, EC 1.2.4.4). Catalysed by 2-oxoisovalerate dehydrogenase E1 component subunit alpha: NY08_4087, NY08_1995; 2-oxoisovalerate dehydrogenase E1 component subunit beta: NY08_4086, NY08_1994; 2-oxoisovalerate dehydrogenase E1 component: NY08_1992.
Links Thiamin diphosphate + (S)-3-Methyl-2-oxopentanoic acid and 2-Methyl-1-hydroxybutyl-ThPP. (S)-3-Methyl-2-oxopentanoic acid + Thiamin diphosphate <=> 2-Methyl-1-hydroxybutyl-ThPP + CO2 (R07603, EC 1.2.4.4). Catalysed by 2-oxoisovalerate dehydrogenase E1 component subunit alpha: NY08_4087, NY08_1995; 2-oxoisovalerate dehydrogenase E1 component subunit beta: NY08_4086, NY08_1994; 2-oxoisovalerate dehydrogenase E1 component: NY08_1992.
Links 2-Methyl-1-hydroxybutyl-ThPP + Enzyme N6-(lipoyl)lysine and Thiamin diphosphate + [Dihydrolipoyllysine-residue (2-methylpropanoyl)transferase] S-(2-methylbutanoyl)dihydrolipoyllysine. 2-Methyl-1-hydroxybutyl-ThPP + Enzyme N6-(lipoyl)lysine <=> [Dihydrolipoyllysine-residue (2-methylpropanoyl)transferase] S-(2-methylbutanoyl)dihydrolipoyllysine + Thiamin diphosphate (R07604, EC 1.2.4.4). Catalysed by 2-oxoisovalerate dehydrogenase E1 component subunit alpha: NY08_4087, NY08_1995; 2-oxoisovalerate dehydrogenase E1 component subunit beta: NY08_4086, NY08_1994; 2-oxoisovalerate dehydrogenase E1 component: NY08_1992.
[Dihydrolipoyllysine-residue succinyltransferase] S-succinyldihydrolipoyllysine => Succinyl-CoA + Enzyme N6-(dihydrolipoyl)lysine. Succinyl-CoA + Enzyme N6-(dihydrolipoyl)lysine <=> CoA + [Dihydrolipoyllysine-residue succinyltransferase] S-succinyldihydrolipoyllysine (R02570, EC 2.3.1.61). Catalysed by multifunctional 2-oxoglutarate metabolism enzyme: NY08_5093.

Name of this pathway: Lipoic acid metabolism - Rhodococcus sp. B7740
KEGG pathway rhb00785
Class: Metabolism > Metabolism of cofactors and vitamins

## Modules complete in this genome
Glycine cleavage system (M00621)
Pyruvate oxidation, pyruvate => acetyl-CoA (M00307)
Lipoic acid biosynthesis, plants and bacteria, octanoyl-ACP => dihydrolipoyl-E2/H (M00881)
